Transport, Vacuolar in Komagataella phaffii GS115
Subsystem of modelPP_Amylase (edkerk/pcSecYeastSpecies), a genome-scale metabolic model of Komagataella phaffii GS115. It holds 5 reactions.
The model file names no subsystems; reactions are grouped by the subsystem or pathway that their identifiers have in BiGG, VMH, KEGG or MetaCyc, so a group may be only a fragment of its pathway.

- CO2 [cytoplasm] <=> CO2 [vacuole]. CO2 vacuolar transport, no gene assigned.
- D-Glucose [cytoplasm] <=> D-Glucose [vacuole]. glucose transport, vacuolar, no gene assigned.
- H2O [cytoplasm] <=> H2O [vacuole]. H2O transport, vacuolar, no gene assigned.
- H+ [cytoplasm] + Trehalose [cytoplasm] <=> Trehalose [vacuole] + H+ [vacuole]. trehalose vacuolar transport via proton symport, no gene assigned.
- Glycogen [cytoplasm] => Glycogen [vacuole]. Glycogen vacuolar 'transport' via autophagy, no gene assigned.